2-methyladeninyl adenosylcobamide biosynthesis from adenosylcobinamide-GDP in an organism or community that the file does not name
Subsystem of bin_126 (David-Lee86/min-com-choc), a genome-scale metabolic model of an organism or community that the file does not name. It holds 3 reactions and 5 genes.

1. RXN-19316
   β-nicotinate D-ribonucleotide + 2-methyladenine → nicotinate + 2-methyladenine ribotide phosphate + H+  (cytosol)
   Genes: bin_126_contig5_79620_80669_+

2. RXN-19318
   adenosylcobinamide-GDP + 2-methyladenine ribotide phosphate → Coα-[α-(2-methyladenin-9-yl)]-Coβ-adenosylcobamide 5'-phosphate + GMP + H+  (cytosol)
   Genes: (bin_126_contig5_80666_80917_+) or (bin_126_contig5_80965_81705_+)

3. RXN-19319
   Coα-[α-(2-methyladenin-9-yl)]-Coβ-adenosylcobamide 5'-phosphate + H2O → Coα-[α-(2-methyladenin-7-yl)]-Coβ-adenosylcobamide + phosphate  (cytosol)
   Genes: (bin_126_contig5_86401_87015_-) or (bin_126_contig2_27034_27729_-)